Organism: Escherichia coli O103:H2 str. 12009
Category: Metabolite Pathway / Metabolic

Summary:
Phospholipids are membrane components in E. coli. The major phospholipids of E. coli are phosphatidylethanolamine, phosphatidylglycerol, and cardiolipin. All phospholipids contain sn-glycerol-3-phosphate esterified with fatty acids at the sn-1 and sn-2 positions. The reaction starts from a glycerone phosphate (dihydroxyacetone phosphate) produced in glycolysis. The glycerone phosphate is transformed into an sn-glycerol 3-phosphate (glycerol 3 phosphate) by NADPH-driven glycerol-3-phosphate dehydrogenase. sn-Glycerol 3-phosphate is transformed to a 1-acyl-sn-glycerol 3-phosphate (lysophosphatidic acid). This can be achieved by an sn-glycerol-3-phosphate acyltransferase that interacts either with a long-chain acyl-CoA or with an acyl-[acp]. The 1-acyl-sn-glycerol 3-phosphate is transformed into a 1,2-diacyl-sn-glycerol 3-phosphate (phosphatidic acid) through a 1-acylglycerol-3-phosphate O-acyltransferase. This compound is then converted into a CPD-diacylglycerol through a CTP phosphatidate cytididyltransferase. CPD-diacylglycerol can be transformed either into an L-1-phosphatidylserine or an L-1-phosphatidylglycerol-phosphate through a phosphatidylserine synthase or a phosphatidylglycerophosphate synthase, respectively. The L-1-phosphatidylserine transforms into L-1-phosphatidylethanolamine through a phosphatidylserine decarboxylase. On the other hand, L-1-phosphatidylglycerol-phosphate gets transformed into an L-1-phosphatidyl-glycerol through a phosphatidylglycerophosphatase. These 2 products combine to produce a cardiolipin and an ethanolamine. The L-1 phosphatidyl-glycerol can also interact with cardiolipin synthase resulting in a glycerol and a cardiolipin.

References:
PMID 8041620, PMID 9278503, PMID 16738553, PMID 10074094, PMID 6251087, PMID 6997313, PMID 1557036, PMID 2995358, PMID 2002065, PMID 9205837, PMID 3042771, PMID 7610040, PMID 3003065, PMID 8195097, PMID 9097040, PMID 2846511, PMID 8940025

Pathway: Phospholipid Biosynthesis CL(14:0/16:1(9Z)/18:1(9Z)/14:0) (SMP0603431)